One subsystem of SRR9206217.asm1 (Gibbons-Lab/2021_microbiome_course_data), a genome-scale metabolic model of an organism or community that the file does not name: 5 reactions and 6 genes.
The model file names no subsystems; reactions are grouped by the subsystem or pathway that their identifiers have in BiGG, VMH, KEGG or MetaCyc, so a group may be only a fragment of its pathway.

- 2 2-Methylbutanoyl-CoA + O2 -> 2 Trans-2-Methylbut-2-enoyl-CoA + 2 H2O in the cytosol. Acyl CoA dehydrogenase  2 methylbutnoyl CoA (EC 1.3.99.2), encoded by k141_146_16. MetaNetX MNXR95309.
- Decanoyl CoA + NAD+ <-> Trans-Dec-2-enoyl-CoA + H+ + NADH in the cytosol. Acyl CoA dehydrogenase  decanoyl CoA (EC 1.3.99.3), encoded by k141_146_16. MetaNetX MNXR95312.
- Dodecanoyl CoA n C120CoA + NAD+ <-> H+ + NADH + Trans Dodec 2 enoyl CoA in the cytosol. Acyl CoA dehydrogenase  dodecanoyl CoA, encoded by k141_146_16. MetaNetX MNXR95314.
- NAD+ + Palmitoyl-CoA (n-C16:0CoA) <-> H+ + Trans-Hexadec-2-enoyl-CoA + NADH in the cytosol. Acyl-CoA dehydrogenase (hexadecanoyl-CoA), encoded by k141_146_16. Rhea 46072, 46073; MetaNetX MNXR95316.
- Acetyl-CoA + 17 H+ + 6 Malonyl CoA + 12 NADPH -> 6 CO2 + 7 CoA + 5 H2O + 12 NADP+ + Tetradecanoate (n-C14:0) in the cytosol. B-ketoacyl synthetase (n-C14:0) (EC 2.3.1.41), encoded by (k141_104_97 and k141_126_16 and k141_40_11 and k141_94_10) or (k141_104_97 and k141_126_16 and k141_40_11 and k141_89_154 and k141_94_10). MetaNetX MNXR100917.

Subsystem: Lipids